Catenibacterium_mitsuokai (ChildrenGutMicrobialGEMs): Folate biosynthesis
Organism: Catenibacterium mitsuokai
5 reactions.

- ATP + L-Glutamate + Tetrahydrofolate => H+ + ADP + Phosphate + THF-L-glutamate in the cytosol. Tetrahydrofolate:L-glutamate gamma-ligase (ADP-forming) (EC 6.3.2.17), no gene assigned. KEGG R00942.
- 3 H2O + 7,8-Dihydroneopterin 3'-triphosphate => 3 H+ + 3 Phosphate + Dihydroneopterin in the cytosol. 2-Amino-4-hydroxy-6-(erythro-1,2,3-trihydroxypropyl) (EC 3.1.3.1), encoded by unknown gene. KEGG R04620.
- Dihydroneopterin => Glycolaldehyde + 6-hydroxymethyl dihydropterin in the cytosol. 2-Amino-4-hydroxy-6-(D-erythro-1,2,3-trihydroxypropyl)-7,8- (EC 4.1.2.25), encoded by unknown gene. KEGG R03504.
- ABEE + 6-hydroxymethyl dihydropterin => H2O + Dihydropteroate in the cytosol. 2-Amino-4-hydroxy-6-hydroxymethyl-7,8-dihydropteridine:4- (EC 2.5.1.15), encoded by unknown gene. KEGG R03066.
- ATP + L-Glutamate + Dihydropteroate => H+ + ADP + Phosphate + Dihydrofolate in the cytosol. 7,8-dihydropteroate:L-glutamate ligase (ADP-forming) (EC 6.3.2.12), no gene assigned. KEGG R02237.